One subsystem of Shewanella_sp__NWS_MAG_00001__testmultiplegenomes_RAST_fbamodel_SEED_model (TheMEMOLab/SalmonMicrobialGenomeAtlas_SMGA), a genome-scale metabolic model of Shewanella sp.: 7 reactions and 6 genes.
The model file names no subsystems; reactions are grouped by the subsystem or pathway that their identifiers have in BiGG, VMH, KEGG or MetaCyc, so a group may be only a fragment of its pathway.

reaction | equation | compartment | EC | gene rule | PMID
ATP:D-ribulose 5-phosphotransferase | ATP + D-Ribulose -> ADP + H+ + D-Ribulose5-phosphate | cytosol_0 | 2.7.1.16, 2.7.1.47 | Shewanella_sp._NWS_MAG_00001__testmultiplegenomes.RAST.CDS.3274 | -
UTP:alpha-D-glucose-1-phosphate uridylyltransferase | UTP + Glucose-1-phosphate -> PPi + UDP-glucose | cytosol_0 | 2.7.7.9 | Shewanella_sp._NWS_MAG_00001__testmultiplegenomes.RAST.CDS.355 | -
D Galacturonate aldose ketose isomerase | D-Galacturonate <-> D-Tagaturonate | cytosol_0 | 5.3.1.12 | Shewanella_sp._NWS_MAG_00001__testmultiplegenomes.RAST.CDS.1305 or Shewanella_sp._NWS_MAG_00001__testmultiplegenomes.RAST.CDS.1306 | -
D-Galacturonate aldose-ketose-isomerase | galacturonate <-> D-Tagaturonate | cytosol_0 | 5.3.1.12 | Shewanella_sp._NWS_MAG_00001__testmultiplegenomes.RAST.CDS.1306 or Shewanella_sp._NWS_MAG_00001__testmultiplegenomes.RAST.CDS.1305 | -
D-Mannonate:NAD+ 5-oxidoreductase | NAD + D-Mannonate <-> NADH + H+ + D-Fructuronate | cytosol_0 | 1.1.1.57 | Shewanella_sp._NWS_MAG_00001__testmultiplegenomes.RAST.CDS.1307 | -
D glucuronate aldose ketose isomerase | Glucuronate <-> D-Fructuronate | cytosol_0 | 5.3.1.12 | Shewanella_sp._NWS_MAG_00001__testmultiplegenomes.RAST.CDS.1306 or Shewanella_sp._NWS_MAG_00001__testmultiplegenomes.RAST.CDS.1305 | -
D-mannonate hydro-lyase | D-Mannonate -> H2O + 2-keto-3-deoxygluconate | cytosol_0 | 4.2.1.8 | Shewanella_sp._NWS_MAG_00001__testmultiplegenomes.RAST.CDS.1312 | -

Genes: Shewanella_sp._NWS_MAG_00001__testmultiplegenomes.RAST.CDS.3274, Shewanella_sp._NWS_MAG_00001__testmultiplegenomes.RAST.CDS.355, Shewanella_sp._NWS_MAG_00001__testmultiplegenomes.RAST.CDS.1305, Shewanella_sp._NWS_MAG_00001__testmultiplegenomes.RAST.CDS.1306, Shewanella_sp._NWS_MAG_00001__testmultiplegenomes.RAST.CDS.1307, Shewanella_sp._NWS_MAG_00001__testmultiplegenomes.RAST.CDS.1312

Subsystem: Pentose and glucuronate interconversions